Exchange and demand reactions in Eubacterium rectale ATCC 33656
Subsystem of EMBL GEMs Eubacterium rectale ATCC 33656, a genome-scale metabolic model of Eubacterium rectale ATCC 33656. It holds 139 reactions.

Boundary reactions, extracellular space, both ways: D-Glucose; H2O; H+; 2 Hydroxymethyl phenol; 2-Phosphoglycolate; L-Leucine; 3-Methylbutanoic acid; 3-Oxoadipate; 4-Aminobenzoate; L-Alanine; Chloride; 5-Methylthio-D-ribose; Dextrin; L-Arabinose; Acetoacetate; Acetaldehyde; N-Acetyl-D-glucosamine; Acetate; Choline; N-Acetyl-D-mannosamine; Phosphate; Riboflavin; Ammonium; Adenine; L-Malate; D-Alanyl-D-alanine; D-Alanine; Glycine; L-Arginine; Cys-Gly; Maltose; Maltotriose; Starch n=1200 repeat units (300 repeat units amylose, 900 repeat units amylopectin, corresponds to potatoe starch); Amylose (n=300 repeat units, alpha-1,4-glc); D Arabinose; Fe3+; Arbutin; L-Lysine; Ornithine; Potassium; L-Proline; Cellobiose; Methanol; Butyrate (n-C4:0); Benzoate; Calcium; 1,5-Diaminopentane; Catechol; Magnesium; Mn2+; Co2+; Zinc; Succinate; Formate; Cold adapted KDO(2)-lipid (A); CO2; Cu2+; O2; L-Glutamate; Deoxycytidine; D-Serine; Ethanolamine; Ethanol; H2; Fe2+; Folate; D-Fructose; D-Galactose; Galactitol; D-Glucosamine; D-Glucuronate; Beta-1,3/1,4-glucan (Barley, n=6, Glc beta1->3,4 Glc); Beta-1,3/1,4-glucan (Barley, n=4, Glc beta1->3,4 Glc); Glycerol 3-phosphate; Glycine betaine; Glycogen (n=1500 repeat units) (glc alpha 1,4/6 glc); Glycerol; Guanine; Hydrogen sulfide; Protoheme; 4-Hydroxyphenylacetate; Hydroquinone; Hypoxanthine; Myo-Inositol; Alpha L Arabinan; Lactose; L-alanine-L-glutamate; L-Lactate; Laminaribiose; Maltoheptaose; D-Mannose; Two linked disacharide pentapeptide murein units (uncrosslinked, middle of chain); Two disacharide linked murein units, pentapeptide crosslinked tetrapeptide (A2pm->D-ala) (middle of chain); Two disacharide linked murein units, pentapeptide corsslinked tripeptide (A2pm->A2pm) (middle of chain); Three linked disacharide pentapeptide murein units (uncrosslinked, middle of chain); Three disacharide linked murein units (pentapeptide crosslinked tetrapeptide (A2pm->D-ala) tetrapeptide corsslinked tetrapeptide (A2pm->D-ala)) (middle of chain); Two disacharide linked murein units, tetrapeptide corsslinked tetrapeptide (A2pm->D-ala) (middle of chain); Three disacharide linked murein units (tetrapeptide crosslinked tetrapeptide (A2pm->D-ala) & tetrapeptide corsslinked tetrapeptide (A2pm->D-ala)) (middle of chain); Two linked disacharide pentapeptide and tetrapeptide murein units (uncrosslinked, middle of chain); Two linked disacharide tetrapeptide murein units (uncrosslinked, middle of chain); Two linked disacharide tetrapeptide and tripeptide murein units (uncrosslinked, middle of chain); Two linked disacharide pentapeptide and tripeptide murein units (uncrosslinked, middle of chain); Melibiose; Molybdate; Undecaprenyl-diphospho-N-acetylmuramoyl-(N-acetylglucosamine)-L-ala-D-glu-meso-2,6-diaminopimeloyl-D-ala-D-ala; Undecaprenyl diphosphate; Nitrous oxide; Nitrite; Nitrate; Nitric oxide; Phthiocerol dimycocerosate A (Mtb); Propionate (n-C3:0); Pullulan (n=1200 repeat units, alpha-1,4 and alph-1,6 bounds); Pyruvate; Sulfate; Urate; L-Valine; Raffinose; Spermidine; Urea; Salicin; D-Sorbitol; Sulfite; Sulfur; L-tartrate; Thymine; Toluene; Thiosulfate; Undecaprenyl phosphate; Uracil; Xanthine; Xylotriose; Xylobiose; L-Xylulose.
Boundary reactions, cytosol, leaves the system: 4-Hydroxy-benzyl alcohol; 5'-deoxyribose; Molybdate; (2R,4S)-2-methyl-2,3,3,4-tetrahydroxytetrahydrofuran; Siroheme.